Glycerophospholipid metabolism in Eisenbergiella nov ERR2221109 (part 1 of 2)
Subsystem of AGORA2 Eisenbergiella nov ERR2221109, a genome-scale metabolic model of Eisenbergiella nov ERR2221109, version 2.01. It holds 136 reactions and 21 genes.

1. 14-methyl-hexa-decanoyl-ACP[acyl-carrier-protein] transferase (AIHPDCOATA), EC 2.3.1.180
   14-methyl-hexa-decanoyl-ACP + CoA <-> acyl carrier protein + fa12coa,Anteiso-C17:0 CoA Anteisoheptadecanoyl-CoA  (cytosol)
   Genes: ERR2221109.contigs.RAST.CDS.2935 or ERR2221109.contigs.RAST.CDS.3760
   MetaNetX MNXR53361

2. 2-methylbutanoyl-CoA[acyl-carrier-protein] transferase (2MBCOATA), EC 2.3.1.180
   2-methylbutanoyl-CoA(4-) + acyl carrier protein <-> 2-methylbutanoyl-ACP,2-methylbutyryl-ACP + CoA  (cytosol)
   Genes: ERR2221109.contigs.RAST.CDS.3760 or ERR2221109.contigs.RAST.CDS.2935
   MetaNetX MNXR53357

3. 12-methyl-tetra-decanoyl-ACP[acyl-carrier-protein] transferase (AIPDCOATA), EC 2.3.1.180
   12-methyl-tetra-decanoyl-ACP + CoA <-> acyl carrier protein + fa4coa,Anteiso-C15:0 CoA Anteisopentadecanoyl-CoA  (cytosol)
   Genes: ERR2221109.contigs.RAST.CDS.2935 or ERR2221109.contigs.RAST.CDS.3760
   MetaNetX MNXR53360

4. 2-methylpropionyl-CoA[acyl-carrier-protein] transferase (IBCOATA), EC 2.3.1.180
   acyl carrier protein + isobutyryl-CoA(4-) <-> 2-methylpropionyl-ACP,isobutyryl-ACP + CoA  (cytosol)
   Genes: ERR2221109.contigs.RAST.CDS.3760 or ERR2221109.contigs.RAST.CDS.2935
   MetaNetX MNXR53359

5. 14-methyl-pentadecanoyl-ACP[acyl-carrier-protein] transferase (IHDCOATA), EC 2.3.1.180
   14-methyl-pentadecanoyl-ACP + CoA <-> acyl carrier protein + fa6coa,Iso-C16:0 CoA Isohexadecanoyl-CoA  (cytosol)
   Genes: ERR2221109.contigs.RAST.CDS.3760 or ERR2221109.contigs.RAST.CDS.2935
   MetaNetX MNXR53365

6. 15-methyl-hexa-decanoyl-ACP[acyl-carrier-protein] transferase (IHPDCOATA), EC 2.3.1.180
   15-methyl-hexa-decanoyl-ACP + CoA <-> acyl carrier protein + fa11coa, Iso-C17:0 CoA Isoheptadecanoyl-CoA  (cytosol)
   Genes: ERR2221109.contigs.RAST.CDS.2935 or ERR2221109.contigs.RAST.CDS.3760
   MetaNetX MNXR53363

7. 13-methyl-tetra-decanoyl-ACP[acyl-carrier-protein] transferase (IPDCOATA), EC 2.3.1.180
   13-methyl-tetra-decanoyl-ACP + CoA <-> acyl carrier protein + fa3coa,Iso-C15:0 CoA Isopentadecanoyl-CoA  (cytosol)
   Genes: ERR2221109.contigs.RAST.CDS.2935 or ERR2221109.contigs.RAST.CDS.3760
   MetaNetX MNXR53362

8. 12-methyl-tridecanoyl-ACP[acyl-carrier-protein] transferase (ITDCOATA), EC 2.3.1.180
   12-methyl-tridecanoyl-ACP + CoA <-> acyl carrier protein + fa1coa,Iso-C14:0 CoA Isotetradecanoyl-CoA  (cytosol)
   Genes: ERR2221109.contigs.RAST.CDS.2935 or ERR2221109.contigs.RAST.CDS.3760
   MetaNetX MNXR53364

9. 3-methylbutanoyl-CoA[acyl-carrier-protein] transferase (IVCOATA), EC 2.3.1.180
   acyl carrier protein + Isovaleryl-CoA <-> 3-methylbutanoyl-ACP,isovaleryl-ACP + CoA  (cytosol)
   Genes: ERR2221109.contigs.RAST.CDS.3760 or ERR2221109.contigs.RAST.CDS.2935
   MetaNetX MNXR53358

10. hexadecanoyl-ACP[acyl-carrier-protein] transferase (PMTCOATA), EC 2.3.1.180
   CoA + Palmitoyl-ACP (n-C16:0ACP) <-> acyl carrier protein + Palmitoyl-CoA (n-C16:0CoA)  (cytosol)
   Genes: ERR2221109.contigs.RAST.CDS.3760 or ERR2221109.contigs.RAST.CDS.2935
   MetaNetX MNXR78083

11. stearyl-ACP[acyl-carrier-protein] transferase (STCOATA), EC 2.3.1.180
   CoA + Octadecanoyl-ACP (n-C18:0ACP) <-> acyl carrier protein + Stearoyl-CoA (n-C18:0CoA)  (cytosol)
   Genes: ERR2221109.contigs.RAST.CDS.2935 or ERR2221109.contigs.RAST.CDS.3760
   MetaNetX MNXR53368

12. tetradecanoyl-ACP[acyl-carrier-protein] transferase (TDCOATA), EC 2.3.1.180
   CoA + Myristoyl-ACP (n-C14:0ACP) <-> acyl carrier protein + Tetradecanoyl-CoA (n-C14:0CoA)  (cytosol)
   Genes: ERR2221109.contigs.RAST.CDS.2935 or ERR2221109.contigs.RAST.CDS.3760
   MetaNetX MNXR53366

13. myristoyl-1-acylglycerol-3-phosphate O-acyltransferase (ACOAAGPAT140), EC 2.3.1.51
   1-tetradecanoyl-sn-glycerol 3-phosphate + Tetradecanoyl-CoA (n-C14:0CoA) -> CoA + 1,2-ditetradecanoyl-sn-glycerol 3-phosphate  (cytosol)
   Genes: ERR2221109.contigs.RAST.CDS.3263 or ERR2221109.contigs.RAST.CDS.355
   MetaNetX MNXR94333

14. CDP-diacylglycerol synthetase (n-C14:0) (DASYN140), EC 2.7.7.41
   CTP + H+ + 1,2-ditetradecanoyl-sn-glycerol 3-phosphate -> CDP-1,2-ditetradecanoylglycerol + Diphosphate  (cytosol)
   Genes: ERR2221109.contigs.RAST.CDS.4815
   MetaNetX MNXR82152

15. Phosphatidylglycerol synthase (n-C14:0) (PGSA140), EC 2.7.8.5
   CDP-1,2-ditetradecanoylglycerol + Glycerol 3-phosphate -> CMP + H+ + Phosphatidylglycerophosphate (ditetradecanoyl, n-C14:0)  (cytosol)
   Genes: ERR2221109.contigs.RAST.CDS.1682 or ERR2221109.contigs.RAST.CDS.6635
   MetaNetX MNXR69693

16. stearoyl-1-acylglycerol-3-phosphate O-acyltransferase (ACOAAGPAT180), EC 2.3.1.51
   1-octadecanoyl-sn-glycerol 3-phosphate + Stearoyl-CoA (n-C18:0CoA) -> CoA + 1,2-dioctadecanoyl-sn-glycerol 3-phosphate  (cytosol)
   Genes: ERR2221109.contigs.RAST.CDS.3263 or ERR2221109.contigs.RAST.CDS.355
   MetaNetX MNXR94334

17. CDP-diacylglycerol synthetase (n-C18:0) (DASYN180), EC 2.7.7.41
   CTP + H+ + 1,2-dioctadecanoyl-sn-glycerol 3-phosphate -> CDP-1,2-dioctadecanoylglycerol + Diphosphate  (cytosol)
   Genes: ERR2221109.contigs.RAST.CDS.4815
   MetaNetX MNXR82154

18. Phosphatidylglycerol synthase (n-C18:0) (PGSA180), EC 2.7.8.5
   CDP-1,2-dioctadecanoylglycerol + Glycerol 3-phosphate -> CMP + H+ + Phosphatidylglycerophosphate (dioctadecanoyl, n-C18:0)  (cytosol)
   Genes: ERR2221109.contigs.RAST.CDS.6635 or ERR2221109.contigs.RAST.CDS.1682
   MetaNetX MNXR69698

19. phosphatidylglycerol phosphate phosphatase (n-C18:0) (PGPP180), EC 3.1.3.27
   H2O + Phosphatidylglycerophosphate (dioctadecanoyl, n-C18:0) -> Phosphatidylglycerol (dioctadecanoyl, n-C18:0) + phosphate  (cytosol)
   MetaNetX MNXR69686

20. stearoyl-cardiolipin synthase (CLPNS180), EC 2.7.8.-
   2 Phosphatidylglycerol (dioctadecanoyl, n-C18:0) <-> cardiolipin (tetraoctadecanoyl, n-C18:0) + Glycerol  (cytosol)
   Genes: ERR2221109.contigs.RAST.CDS.3375 or ERR2221109.contigs.RAST.CDS.6301
   MetaNetX MNXR80555

21. myristoyl-cardiolipin synthase (CLPNS140), EC 2.7.8.-
   2 Phosphatidylglycerol (ditetradecanoyl, n-C14:0) <-> cardiolipin (tetratetradecanoyl, n-C14:0) + Glycerol  (cytosol)
   Genes: ERR2221109.contigs.RAST.CDS.3375 or ERR2221109.contigs.RAST.CDS.6301
   MetaNetX MNXR94338

22. palmitoyl-cardiolipin synthase (CLPNS160), EC 2.7.8.-
   2 Phosphatidylglycerol (dihexadecanoyl, n-C16:0) <-> cardiolipin (tetrahexadecanoyl, n-C16:0) + Glycerol  (cytosol)
   Genes: ERR2221109.contigs.RAST.CDS.3375 or ERR2221109.contigs.RAST.CDS.6301
   MetaNetX MNXR80553

23. anteisopentadecanoyl-cardiolipin synthase (CLPNSAI15), EC 2.7.8.-
   2 Phosphatidylglycerol (12-methyl-tetradecanoyl, anteiso-C15) <-> cardiolipin (12-methyl-tetradecanoyl, anteiso-C15) + Glycerol  (cytosol)
   Genes: ERR2221109.contigs.RAST.CDS.6301 or ERR2221109.contigs.RAST.CDS.3375
   MetaNetX MNXR80560

24. anteisoheptadecanoyl-cardiolipin synthase (CLPNSAI17), EC 2.7.8.-
   2 Phosphatidylglycerol (14-methyl-hexadecanoyl, anteiso-C17) <-> cardiolipin (14-methyl-hexadecanoyl, anteiso-C17) + Glycerol  (cytosol)
   Genes: ERR2221109.contigs.RAST.CDS.3375 or ERR2221109.contigs.RAST.CDS.6301
   MetaNetX MNXR80557

25. isotetradecanoyl-cardiolipin synthase (CLPNSI14), EC 2.7.8.-
   2 Phosphatidylglycerol (12-methyltridecanoyl, iso-C14) <-> cardiolipin (12-methyl-tridecanoyl, iso-C14) + Glycerol  (cytosol)
   Genes: ERR2221109.contigs.RAST.CDS.3375 or ERR2221109.contigs.RAST.CDS.6301
   MetaNetX MNXR80558

26. isopentadecanoyl-cardiolipin synthase (CLPNSI15), EC 2.7.8.-
   2 Phosphatidylglycerol (13-methyltetradecanoyl, iso-C15) <-> cardiolipin (13-methyl-tetradecanoyl, iso-C15) + Glycerol  (cytosol)
   Genes: ERR2221109.contigs.RAST.CDS.3375 or ERR2221109.contigs.RAST.CDS.6301
   MetaNetX MNXR80559

27. isohexadecanoyl-cardiolipin synthase (CLPNSI16), EC 2.7.8.-
   2 Phosphatidylglycerol (14-methylpentadecanoyl, iso-C16) <-> cardiolipin (14-methyl-pentadecanoyl, iso-C16) + Glycerol  (cytosol)
   Genes: ERR2221109.contigs.RAST.CDS.6301 or ERR2221109.contigs.RAST.CDS.3375
   MetaNetX MNXR80561

28. isoheptadecanoyl-cardiolipin synthase (CLPNSI17), EC 2.7.8.-
   2 Phosphatidylglycerol (15-methyl-hexadecanoyl, iso-C17) <-> cardiolipin (15-methyl-hexadecanoyl, iso-C17) + Glycerol  (cytosol)
   Genes: ERR2221109.contigs.RAST.CDS.3375 or ERR2221109.contigs.RAST.CDS.6301
   MetaNetX MNXR80556

29. Glycerol dehydrogenase (GLYCDx), EC 1.1.1.6
   Glycerol + NAD+ -> glycerone + H+ + NADH  (cytosol)
   Genes: ERR2221109.contigs.RAST.CDS.5623
   MetaNetX MNXR69172

30. Glycerol Kinase (GLYK), EC 2.7.1.30
   ATP + Glycerol -> ADP + Glycerol 3-phosphate + H+  (cytosol)
   Genes: ERR2221109.contigs.RAST.CDS.2926 or ERR2221109.contigs.RAST.CDS.130
   Rhea 21647; KEGG R00847; MetaNetX MNXR100348

31. glycerol-3-phosphate acyltransferase (C12:0) (G3PAT120), EC 2.3.1.15
   Dodecanoyl-ACP (n-C12:0ACP) + Glycerol 3-phosphate -> 1-acyl-sn-glycerol 3-phosphate(2-) + acyl carrier protein  (cytosol)
   Genes: ERR2221109.contigs.RAST.CDS.1256 and ERR2221109.contigs.RAST.CDS.1222
   MetaNetX MNXR55513

32. 1-tetradecanoyl-sn-glycerol 3-phosphate O-acyltransferase (n-C12:0) (AGPAT120), EC 2.3.1.51
   1-acyl-sn-glycerol 3-phosphate(2-) + Dodecanoyl-ACP (n-C12:0ACP) -> acyl carrier protein + 1,2-didodecanoyl-sn-glycerol 3-phosphate  (cytosol)
   Genes: ERR2221109.contigs.RAST.CDS.355 or ERR2221109.contigs.RAST.CDS.3263
   MetaNetX MNXR68311

33. CDP-diacylglycerol synthetase (n-C12:0) (DASYN120), EC 2.7.7.41
   CTP + H+ + 1,2-didodecanoyl-sn-glycerol 3-phosphate -> CDP-1,2-didodecanoylglycerol + Diphosphate  (cytosol)
   Genes: ERR2221109.contigs.RAST.CDS.4815
   MetaNetX MNXR68647

34. Phosphatidylglycerol synthase (n-C12:0) (PGSA120), EC 2.7.8.5
   CDP-1,2-didodecanoylglycerol + Glycerol 3-phosphate -> CMP + H+ + Phosphatidylglycerophosphate (didodecanoyl, n-C12:0)  (cytosol)
   Genes: ERR2221109.contigs.RAST.CDS.1682 or ERR2221109.contigs.RAST.CDS.6635
   MetaNetX MNXR69692

35. Lysophospholipase L1 (2-acylglycerophosphotidate, n-C12:0) (LPLIPAL1A120), EC 3.1.1.5
   1-acyl-sn-glycerol 3-phosphate(2-) + H2O -> laurate + Glycerol 3-phosphate + H+  (cytosol)
   Genes: (ERR2221109.contigs.RAST.CDS.172 or ERR2221109.contigs.RAST.CDS.2987) or ERR2221109.contigs.RAST.CDS.5664
   MetaNetX MNXR3269

36. glycerol-3-phosphate acyltransferase (C14:0) (G3PAT140), EC 2.3.1.15
   Glycerol 3-phosphate + Myristoyl-ACP (n-C14:0ACP) -> 1-tetradecanoyl-sn-glycerol 3-phosphate + acyl carrier protein  (cytosol)
   Genes: ERR2221109.contigs.RAST.CDS.1222 and ERR2221109.contigs.RAST.CDS.1256
   MetaNetX MNXR69065

37. 1-tetradecanoyl-sn-glycerol 3-phosphate O-acyltransferase (n-C14:0) (AGPAT140), EC 2.3.1.51
   1-tetradecanoyl-sn-glycerol 3-phosphate + Myristoyl-ACP (n-C14:0ACP) -> acyl carrier protein + 1,2-ditetradecanoyl-sn-glycerol 3-phosphate  (cytosol)
   Genes: ERR2221109.contigs.RAST.CDS.3263 or ERR2221109.contigs.RAST.CDS.355
   MetaNetX MNXR81582

38. Lysophospholipase L1 (2-acylglycerophosphotidate, n-C14:0) (LPLIPAL1A140), EC 3.1.1.5
   1-tetradecanoyl-sn-glycerol 3-phosphate + H2O -> Glycerol 3-phosphate + H+ + tetradecanoate (n-C14:0)  (cytosol)
   Genes: (ERR2221109.contigs.RAST.CDS.2987 or ERR2221109.contigs.RAST.CDS.172) or ERR2221109.contigs.RAST.CDS.5664
   MetaNetX MNXR3270

39. glycerol-3-phosphate acyltransferase (C14:1) (G3PAT141), EC 2.3.1.15
   Glycerol 3-phosphate + cis-tetradec-7-enoyl-[acyl-carrier protein] (n-C14:1) -> 1-tetradec-7-enoyl-sn-glycerol 3-phosphate + acyl carrier protein  (cytosol)
   Genes: ERR2221109.contigs.RAST.CDS.1256 and ERR2221109.contigs.RAST.CDS.1222
   MetaNetX MNXR69066

40. 1-tetradec-7-enoyl-sn-glycerol 3-phosphate O-acyltransferase (n-C14:1) (AGPAT141), EC 2.3.1.51
   1-tetradec-7-enoyl-sn-glycerol 3-phosphate + cis-tetradec-7-enoyl-[acyl-carrier protein] (n-C14:1) -> acyl carrier protein + 1,2-ditetradec-7-enoyl-sn-glycerol 3-phosphate  (cytosol)
   Genes: ERR2221109.contigs.RAST.CDS.355 or ERR2221109.contigs.RAST.CDS.3263
   MetaNetX MNXR68313

41. CDP-diacylglycerol synthetase (n-C14:1) (DASYN141), EC 2.7.7.41
   CTP + H+ + 1,2-ditetradec-7-enoyl-sn-glycerol 3-phosphate -> CDP-1,2-ditetradec-7-enoylglycerol + Diphosphate  (cytosol)
   Genes: ERR2221109.contigs.RAST.CDS.4815
   MetaNetX MNXR68649

42. Phosphatidylglycerol synthase (n-C14:1) (PGSA141), EC 2.7.8.5
   CDP-1,2-ditetradec-7-enoylglycerol + Glycerol 3-phosphate -> CMP + H+ + Phosphatidylglycerophosphate (ditetradec-7-enoyl, n-C14:1)  (cytosol)
   Genes: ERR2221109.contigs.RAST.CDS.1682 or ERR2221109.contigs.RAST.CDS.6635
   MetaNetX MNXR69694

43. Lysophospholipase L1 (2-acylglycerophosphotidate, n-C14:1) (LPLIPAL1A141), EC 3.1.1.5
   1-tetradec-7-enoyl-sn-glycerol 3-phosphate + H2O -> Glycerol 3-phosphate + H+ + tetradecenoate (n-C14:1)  (cytosol)
   Genes: (ERR2221109.contigs.RAST.CDS.172 or ERR2221109.contigs.RAST.CDS.2987) or ERR2221109.contigs.RAST.CDS.5664
   MetaNetX MNXR69333

44. glycerol-3-phosphate acyltransferase (C16:0) (G3PAT160), EC 2.3.1.15
   Glycerol 3-phosphate + Palmitoyl-ACP (n-C16:0ACP) -> 1-hexadecanoyl-sn-glycerol 3-phosphate + acyl carrier protein  (cytosol)
   Genes: ERR2221109.contigs.RAST.CDS.1256 and ERR2221109.contigs.RAST.CDS.1222
   MetaNetX MNXR69067

45. palmitoyl-1-acylglycerol-3-phosphate O-acyltransferase (ACOAAGPAT160), EC 2.3.1.51
   1-hexadecanoyl-sn-glycerol 3-phosphate + Palmitoyl-CoA (n-C16:0CoA) -> CoA + 1,2-dihexadecanoyl-sn-glycerol 3-phosphate  (cytosol)
   Genes: ERR2221109.contigs.RAST.CDS.3263 or ERR2221109.contigs.RAST.CDS.355
   MetaNetX MNXR94332

46. CDP-diacylglycerol synthetase (n-C16:0) (DASYN160), EC 2.7.7.41
   CTP + H+ + 1,2-dihexadecanoyl-sn-glycerol 3-phosphate -> CDP-1,2-dihexadecanoylglycerol + Diphosphate  (cytosol)
   Genes: ERR2221109.contigs.RAST.CDS.4815
   MetaNetX MNXR82153

47. Phosphatidylglycerol synthase (n-C16:0) (PGSA160), EC 2.7.8.5
   CDP-1,2-dihexadecanoylglycerol + Glycerol 3-phosphate -> CMP + H+ + Phosphatidylglycerophosphate (dihexadecanoyl, n-C16:0)  (cytosol)
   Genes: ERR2221109.contigs.RAST.CDS.1682 or ERR2221109.contigs.RAST.CDS.6635
   MetaNetX MNXR69695

48. 1-hexadecanoyl-sn-glycerol 3-phosphate O-acyltransferase (n-C16:0) (AGPAT160), EC 2.3.1.51
   1-hexadecanoyl-sn-glycerol 3-phosphate + Palmitoyl-ACP (n-C16:0ACP) -> acyl carrier protein + 1,2-dihexadecanoyl-sn-glycerol 3-phosphate  (cytosol)
   Genes: ERR2221109.contigs.RAST.CDS.3263 or ERR2221109.contigs.RAST.CDS.355
   MetaNetX MNXR81583

49. Lysophospholipase L1 (2-acylglycerophosphotidate, n-C16:0) (LPLIPAL1A160), EC 3.1.1.5
   1-hexadecanoyl-sn-glycerol 3-phosphate + H2O -> Glycerol 3-phosphate + H+ + Hexadecanoate (n-C16:0)  (cytosol)
   Genes: (ERR2221109.contigs.RAST.CDS.2987 or ERR2221109.contigs.RAST.CDS.172) or ERR2221109.contigs.RAST.CDS.5664
   MetaNetX MNXR69334

50. glycerol-3-phosphate acyltransferase (C16:1) (G3PAT161), EC 2.3.1.15
   Glycerol 3-phosphate + cis-hexadec-9-enoyl-[acyl-carrier protein] (n-C16:1) -> 1-hexadec-9-enoyl-sn-glycerol 3-phosphate + acyl carrier protein  (cytosol)
   Genes: ERR2221109.contigs.RAST.CDS.1256 and ERR2221109.contigs.RAST.CDS.1222
   MetaNetX MNXR82925

51. 1-hexadec-7-enoyl-sn-glycerol 3-phosphate O-acyltransferase (n-C16:1) (AGPAT161), EC 2.3.1.51
   1-hexadec-9-enoyl-sn-glycerol 3-phosphate + cis-hexadec-9-enoyl-[acyl-carrier protein] (n-C16:1) -> acyl carrier protein + 1,2-dihexadec-9-enoyl-sn-glycerol 3-phosphate  (cytosol)
   Genes: ERR2221109.contigs.RAST.CDS.355 or ERR2221109.contigs.RAST.CDS.3263
   MetaNetX MNXR81585

52. CDP-diacylglycerol synthetase (n-C16:1) (DASYN161), EC 2.7.7.41
   CTP + H+ + 1,2-dihexadec-9-enoyl-sn-glycerol 3-phosphate -> CDP-1,2-dihexadec-9-enoylglycerol + Diphosphate  (cytosol)
   Genes: ERR2221109.contigs.RAST.CDS.4815
   MetaNetX MNXR68652

53. Phosphatidylglycerol synthase (n-C16:1) (PGSA161), EC 2.7.8.5
   CDP-1,2-dihexadec-9-enoylglycerol + Glycerol 3-phosphate -> CMP + H+ + Phosphatidylglycerophosphate (dihexadec-9-enoyl, n-C16:1)  (cytosol)
   Genes: ERR2221109.contigs.RAST.CDS.1682 or ERR2221109.contigs.RAST.CDS.6635
   MetaNetX MNXR69697

54. Lysophospholipase L1 (2-acylglycerophosphotidate, n-C16:1) (LPLIPAL1A161), EC 3.1.1.5
   1-hexadec-9-enoyl-sn-glycerol 3-phosphate + H2O -> Glycerol 3-phosphate + H+ + Hexadecenoate (n-C16:1)  (cytosol)
   Genes: (ERR2221109.contigs.RAST.CDS.2987 or ERR2221109.contigs.RAST.CDS.172) or ERR2221109.contigs.RAST.CDS.5664
   MetaNetX MNXR80380

55. glycerol-3-phosphate acyltransferase (C18:0) (G3PAT180), EC 2.3.1.15
   Glycerol 3-phosphate + Octadecanoyl-ACP (n-C18:0ACP) -> 1-octadecanoyl-sn-glycerol 3-phosphate + acyl carrier protein  (cytosol)
   Genes: ERR2221109.contigs.RAST.CDS.1256 and ERR2221109.contigs.RAST.CDS.1222
   MetaNetX MNXR82926

56. 1-octadecanoyl-sn-glycerol 3-phosphate O-acyltransferase (n-C18:0) (AGPAT180), EC 2.3.1.51
   1-octadecanoyl-sn-glycerol 3-phosphate + Octadecanoyl-ACP (n-C18:0ACP) -> acyl carrier protein + 1,2-dioctadecanoyl-sn-glycerol 3-phosphate  (cytosol)
   Genes: ERR2221109.contigs.RAST.CDS.355 or ERR2221109.contigs.RAST.CDS.3263
   MetaNetX MNXR81586

57. Lysophospholipase L1 (2-acylglycerophosphotidate, n-C18:0) (LPLIPAL1A180), EC 3.1.1.5
   1-octadecanoyl-sn-glycerol 3-phosphate + H2O -> Glycerol 3-phosphate + H+ + octadecanoate (n-C18:0)  (cytosol)
   Genes: (ERR2221109.contigs.RAST.CDS.172 or ERR2221109.contigs.RAST.CDS.2987) or ERR2221109.contigs.RAST.CDS.5664
   MetaNetX MNXR69336

58. glycerol-3-phosphate acyltransferase (C18:1) (G3PAT181), EC 2.3.1.15
   Glycerol 3-phosphate + cis-octadec-11-enoyl-[acyl-carrier protein] (n-C18:1) -> 1-octadec-11-enoyl-sn-glycerol 3-phosphate + acyl carrier protein  (cytosol)
   Genes: ERR2221109.contigs.RAST.CDS.1222 and ERR2221109.contigs.RAST.CDS.1256
   MetaNetX MNXR82928

59. 1-octadec-7-enoyl-sn-glycerol 3-phosphate O-acyltransferase (n-C18:1) (AGPAT181), EC 2.3.1.51
   1-octadec-11-enoyl-sn-glycerol 3-phosphate + cis-octadec-11-enoyl-[acyl-carrier protein] (n-C18:1) -> acyl carrier protein + 1,2-dioctadec-11-enoyl-sn-glycerol 3-phosphate  (cytosol)
   Genes: ERR2221109.contigs.RAST.CDS.355 or ERR2221109.contigs.RAST.CDS.3263
   MetaNetX MNXR81588

60. CDP-diacylglycerol synthetase (n-C18:1) (DASYN181), EC 2.7.7.41
   CTP + H+ + 1,2-dioctadec-11-enoyl-sn-glycerol 3-phosphate -> CDP-1,2-dioctadec-11-enoylglycerol + Diphosphate  (cytosol)
   Genes: ERR2221109.contigs.RAST.CDS.4815
   MetaNetX MNXR68654

61. Phosphatidylglycerol synthase (n-C18:1) (PGSA181), EC 2.7.8.5
   CDP-1,2-dioctadec-11-enoylglycerol + Glycerol 3-phosphate -> CMP + H+ + Phosphatidylglycerophosphate (dioctadec-11-enoyl, n-C18:1)  (cytosol)
   Genes: ERR2221109.contigs.RAST.CDS.1682 or ERR2221109.contigs.RAST.CDS.6635
   MetaNetX MNXR69699

62. Lysophospholipase L1 (2-acylglycerophosphotidate, n-C18:1) (LPLIPAL1A181), EC 3.1.1.5
   1-octadec-11-enoyl-sn-glycerol 3-phosphate + H2O -> Glycerol 3-phosphate + H+ + octadecenoate (n-C18:1)  (cytosol)
   Genes: (ERR2221109.contigs.RAST.CDS.172 or ERR2221109.contigs.RAST.CDS.2987) or ERR2221109.contigs.RAST.CDS.5664
   MetaNetX MNXR69337

63. anteisopentadecanoyl-glycerol-3-phosphate O-acyltransferase (G3PATAI15), EC 2.3.1.15
   fa4coa,Anteiso-C15:0 CoA Anteisopentadecanoyl-CoA + Glycerol 3-phosphate + H+ -> 1-anteisopentadecanoyl-sn-glycerol 3-phosphate (12-methyl-tetradecanoyl, anteiso-C15) + CoA  (cytosol)
   Genes: ERR2221109.contigs.RAST.CDS.1256 and ERR2221109.contigs.RAST.CDS.1222
   MetaNetX MNXR28666

64. anteisopentadecanoyl-1-acylglycerol-3-phosphate O-acyltransferase (ACOAAGPATAI15), EC 2.3.1.51
   1-anteisopentadecanoyl-sn-glycerol 3-phosphate (12-methyl-tetradecanoyl, anteiso-C15) + fa4coa,Anteiso-C15:0 CoA Anteisopentadecanoyl-CoA -> CoA + H+ + 1,2-dianteisopentadecanoyl-sn-glycerol 3-phosphate (12-methyl-tetradecanoyl, anteiso-C15)  (cytosol)
   Genes: ERR2221109.contigs.RAST.CDS.3263 or ERR2221109.contigs.RAST.CDS.355
   MetaNetX MNXR28675

65. anteisopentadecanoyl-phosphatidate cytidylyltransferase (DASYNAI15), EC 2.7.7.41
   CTP + H+ + 1,2-dianteisopentadecanoyl-sn-glycerol 3-phosphate (12-methyl-tetradecanoyl, anteiso-C15) -> CDP-1,2-dianteisopentadecanoylglycerol (12-methyl-tetradecanoyl, anteiso-C15) + Diphosphate  (cytosol)
   Genes: ERR2221109.contigs.RAST.CDS.4815
   MetaNetX MNXR80505

66. anteisopentadecanoyl-CDPdiacylglycerolsn-glycerol-3-phosphate 3-phosphatidyltransferase (PGSAAI15), EC 2.7.8.5
   CDP-1,2-dianteisopentadecanoylglycerol (12-methyl-tetradecanoyl, anteiso-C15) + Glycerol 3-phosphate -> CMP + H+ + Phosphatidylglycerophosphate (12-methyl-tetradecanoyl, anteiso-C15)  (cytosol)
   Genes: ERR2221109.contigs.RAST.CDS.1682 or ERR2221109.contigs.RAST.CDS.6635
   MetaNetX MNXR28720

67. anteisoheptadecanoyl-glycerol-3-phosphate O-acyltransferase (G3PATAI17), EC 2.3.1.15
   fa12coa,Anteiso-C17:0 CoA Anteisoheptadecanoyl-CoA + Glycerol 3-phosphate -> 1-anteisoheptadecanoyl-sn-glycerol 3-phosphate (14-methyl-hexadecanoyl, anteiso-C17) + CoA  (cytosol)
   Genes: ERR2221109.contigs.RAST.CDS.1256 and ERR2221109.contigs.RAST.CDS.1222
   MetaNetX MNXR28663

68. anteisoheptadecanoyl-1-acylglycerol-3-phosphate O-acyltransferase (ACOAAGPATAI17), EC 2.3.1.51
   1-anteisoheptadecanoyl-sn-glycerol 3-phosphate (14-methyl-hexadecanoyl, anteiso-C17) + fa12coa,Anteiso-C17:0 CoA Anteisoheptadecanoyl-CoA -> CoA + 1,2-dianteisoheptadecanoyl-sn-glycerol 3-phosphate (14-methyl-hexadecanoyl, anteiso-C17)  (cytosol)
   Genes: ERR2221109.contigs.RAST.CDS.355 or ERR2221109.contigs.RAST.CDS.3263
   MetaNetX MNXR28671

69. anteisoheptadecanoyl-phosphatidate cytidylyltransferase (DASYNAI17), EC 2.7.7.41
   CTP + H+ + 1,2-dianteisoheptadecanoyl-sn-glycerol 3-phosphate (14-methyl-hexadecanoyl, anteiso-C17) -> CDP-1,2-dianteisoheptadecanoylglycerol (14-methyl-hexadecanoyl, anteiso-C17) + Diphosphate  (cytosol)
   Genes: ERR2221109.contigs.RAST.CDS.4815
   MetaNetX MNXR80502

70. anteisoheptadecanoyl-CDPdiacylglycerolsn-glycerol-3-phosphate 3-phosphatidyltransferase (PGSAAI17), EC 2.7.8.5
   CDP-1,2-dianteisoheptadecanoylglycerol (14-methyl-hexadecanoyl, anteiso-C17) + Glycerol 3-phosphate -> CMP + H+ + Phosphatidylglycerophosphate (14-methyl-hexadecanoyl, anteiso-C17)  (cytosol)
   Genes: ERR2221109.contigs.RAST.CDS.6635 or ERR2221109.contigs.RAST.CDS.1682
   MetaNetX MNXR28717

71. anteisoheptadecanoyl-Phosphatidylglycerophosphate phosphohydrolase (PGPPAI17), EC 3.1.3.27
   H2O + Phosphatidylglycerophosphate (14-methyl-hexadecanoyl, anteiso-C17) -> Phosphatidylglycerol (14-methyl-hexadecanoyl, anteiso-C17) + phosphate  (cytosol)
   MetaNetX MNXR28723